Organism: Bos taurus
Category: Metabolite Pathway / Metabolic
Propagated by homology from SMP0035456

## Description
A triglyceride (TG, triacylglycerol, TAG, or triacylglyceride) is an ester derived from glycerol and three fatty acids. Triglycerides are the main constituents of body fat in humans and other animals, as well as vegetable fat. They are also present in the blood to enable the bidirectional transference of adipose fat and blood glucose from the liver, and are a major component of human skin oils. (Wikipedia) De novo biosynthesis of triglycerides is also known as the phosphatidic acid pathway, and it is mainly associated with the liver and adipose tissue. All membrane-localized enzymes are coloured dark green in the image. First, dihydroxyacetone phosphate (or glycerone phosphate) from glycolysis is used by the cytosolic enzyme glycerol-3-phosphate dehydrogenase [NAD(+)] to synthesize sn-glycerol 3-phosphate. Second, the mitochondrial outer membrane enzyme glycerol-3-phosphate acyltransferase esterifies an acyl-group to the sn-1 position of sn-glycerol 3-phosphate to form 1-acyl-sn-glycerol 3-phosphate (lysophosphatidic acid or LPA). The next three steps are localized to the endoplasmic reticulum membrane. The enzyme 1-acyl-sn-glycerol-3-phosphate acyltransferase converts LPA into phosphatidic acid (1,2-diacyl-sn-glycerol 3-phosphate) by esterifying an acyl-group to the sn-2 position of the glycerol backbone. Next, magnesium-dependent phosphatidate phosphatase catalyzes the conversion of phosphatidic acid into diacylglycerol. Last, the enzyme diacylglycerol O-acyltransferase synthesizes triacylglycerol from diacylglycerol and a fatty acyl-CoA.

## Reactions among these elements
1. Dihydroxyacetone phosphate + NADH => Glycerol 3-phosphate + NAD; catalysed by Glycerol-3-phosphate dehydrogenase [NAD(+)], cytoplasmic (GPD1)
2. Heneicosanoyl-CoA + Glycerol 3-phosphate => Coenzyme A + LysoPA(21:0/0:0); catalysed by Glycerol-3-phosphate acyltransferase (GNPAT)
3. LysoPA(21:0/0:0) + Eicosanoyl-CoA => Coenzyme A + PA(21:0/20:0); catalysed by 1-Acyl-sn-glycerol-3-phosphate acyltransferase
4. PA(21:0/20:0) + Water => DG(21:0/20:0/0:0) + Phosphate; catalysed by Phosphatidate phosphatase
5. DG(21:0/20:0/0:0) + Isotridecanoyl-CoA => TG(21:0/20:0/i-13:0) + Coenzyme A; catalysed by Diacylglycerol O-acyltransferase

## Proteins
Glycerol-3-phosphate dehydrogenase [NAD(+)], cytoplasmic (GPD1, Q5EA88)

## Metabolites
Coenzyme A; DG(21:0/20:0/0:0); Dihydroxyacetone phosphate; Eicosanoyl-CoA; Glycerol 3-phosphate; Heneicosanoyl-CoA; Hydrogen Ion; Isotridecanoyl-CoA; LysoPA(21:0/0:0); NAD; NADH; PA(21:0/20:0); Phosphate; TG(21:0/20:0/i-13:0); Water

## References
PMID 16305752, PMID 16276094, PMID 11860120, PMID 19393038, PMID 11827942, PMID 12077321

Pathway: De Novo Triacylglycerol Biosynthesis TG(21:0/20:0/i-13:0) (SMP0160846, PW162515)